Ubiquinone and other terpenoid-quinone biosynthesis - Pseudomonas sp. NC02
KEGG pathway psnc00130
Organism: Pseudomonas sp. NC02 (Prokaryotes > Bacteria > other Gammaproteobacteria > Pseudomonas)
Projected from a reference pathway through KEGG orthologs, so not all of it need apply to this organism.
Only part of this genome's gene assignments is listed here.
Class: Metabolism > Metabolism of cofactors and vitamins

Ubiquinone biosynthesis, prokaryotes, chorismate (+ polyprenyl-PP) => ubiquinol (module M00117, complete in this genome)
Step 1: Chorismate <=> 4-Hydroxybenzoate. 4-Hydroxybenzoate + Pyruvate <=> Chorismate (R01302, EC 4.1.3.40). Catalysed by chorismate lyase: C0058_31970.
Step 2: 4-Hydroxybenzoate + all-trans-Polyprenyl diphosphate => 4-Hydroxy-3-polyprenylbenzoate. all-trans-Polyprenyl diphosphate + 4-Hydroxybenzoate <=> 4-Hydroxy-3-polyprenylbenzoate + Diphosphate (R05000, EC 2.5.1.39). Catalysed by 4-hydroxybenzoate polyprenyltransferase: ubiA (C0058_31975).
Step 3: 4-Hydroxy-3-polyprenylbenzoate => 2-Polyprenylphenol. 2-Polyprenylphenol + CO2 <=> 4-Hydroxy-3-polyprenylbenzoate (R04985, EC 4.1.1.98). Catalysed by 4-hydroxy-3-polyprenylbenzoate decarboxylase: C0058_31270; flavin prenyltransferase: C0058_28670.
Step 4: 2-Polyprenylphenol => 2-Polyprenyl-6-hydroxyphenol. 2-Polyprenylphenol + NADPH + H+ + Oxygen <=> 2-Polyprenyl-6-hydroxyphenol + NADP+ + H2O (R08768, EC 1.14.13.240). Catalysed by 2-polyprenylphenol 6-hydroxylase: C0058_31160.
Step 5: 2-Polyprenyl-6-hydroxyphenol => 2-Polyprenyl-6-methoxyphenol. 2-Polyprenyl-6-hydroxyphenol + S-Adenosyl-L-methionine <=> 2-Polyprenyl-6-methoxyphenol + S-Adenosyl-L-homocysteine (R08769, EC 2.1.1.222). Catalysed by 2-polyprenyl-6-hydroxyphenyl methylase / 3-demethylubiquinone-9 3-methyltransferase: C0058_09165.
Step 6: 2-Polyprenyl-6-methoxyphenol => 2-Methoxy-6-all-trans-polyprenyl-1,4-benzoquinol. 2-Polyprenyl-6-methoxyphenol + Oxygen <=> 2-Methoxy-6-all-trans-polyprenyl-1,4-benzoquinol + H2O (R12658, EC 1.14.13.-). Catalysed by 2-octaprenyl-6-methoxyphenol hydroxylase: C0058_31170.
Step 7: 2-Methoxy-6-all-trans-polyprenyl-1,4-benzoquinol => 5-Methoxy-2-methyl-3-(all-trans-polyprenyl)benzene-1,4-diol. S-Adenosyl-L-methionine + 2-Methoxy-6-all-trans-polyprenyl-1,4-benzoquinol <=> S-Adenosyl-L-homocysteine + 5-Methoxy-2-methyl-3-(all-trans-polyprenyl)benzene-1,4-diol (R09737, EC 2.1.1.201). Catalysed by demethylmenaquinone methyltransferase / 2-methoxy-6-polyprenyl-1,4-benzoquinol methylase: C0058_01955.
Step 8: 5-Methoxy-2-methyl-3-(all-trans-polyprenyl)benzene-1,4-diol => 3-Demethylubiquinol. 5-Methoxy-2-methyl-3-(all-trans-polyprenyl)benzene-1,4-diol + Reduced acceptor + Oxygen <=> 3-Demethylubiquinol + Acceptor + H2O (R12067, EC 1.14.99.60). Catalysed by 3-demethoxyubiquinol 3-hydroxylase: C0058_29360.
Step 9: 3-Demethylubiquinol => Ubiquinol. S-Adenosyl-L-methionine + 3-Demethylubiquinol <=> S-Adenosyl-L-homocysteine + Ubiquinol (R12657, EC 2.1.1.64). Catalysed by 2-polyprenyl-6-hydroxyphenyl methylase / 3-demethylubiquinone-9 3-methyltransferase: C0058_09165.

Further reactions
* Chorismate <=> Isochorismate (R01717, EC 5.4.4.2). Catalysed by salicylate biosynthesis isochorismate synthase: C0058_16975.
* 1,4-Dihydroxy-2-naphthoyl-CoA => 1,4-Dihydroxy-2-naphthoate. 1,4-Dihydroxy-2-naphthoyl-CoA + H2O <=> 1,4-Dihydroxy-2-naphthoate + CoA (R07262, EC 3.1.2.28). Catalysed by 1,4-dihydroxy-2-naphthoyl-CoA hydrolase: C0058_23035.
* Demethylmenaquinol => Menaquinol. Demethylmenaquinol + S-Adenosyl-L-methionine <=> Menaquinol + S-Adenosyl-L-homocysteine (R09736, EC 2.1.1.163). Catalysed by demethylmenaquinone methyltransferase / 2-methoxy-6-polyprenyl-1,4-benzoquinol methylase: C0058_01955.
* Phylloquinone => Phylloquinol. Phylloquinone + NADH + H+ <=> Phylloquinol + NAD+ (R03816, EC 1.6.5.2). Catalysed by NAD(P)H dehydrogenase (quinone): C0058_12355, C0058_17445, C0058_28740; NAD(P)H dehydrogenase (quinone): C0058_24300.
* Links 2-Polyprenyl-3-methyl-6-methoxy-1,4-benzoquinone and 2-Polyprenyl-3-methyl-5-hydroxy-6-methoxy-1,4-benzoquinone. 2-Polyprenyl-3-methyl-6-methoxy-1,4-benzoquinone + Reduced acceptor + Oxygen <=> 2-Polyprenyl-3-methyl-5-hydroxy-6-methoxy-1,4-benzoquinone + Acceptor + H2O (R08775, EC 1.14.13.-). Catalysed by 3-demethoxyubiquinol 3-hydroxylase: C0058_29360.
* Menaquinone => Menaquinol. Menaquinone + H+ + NADH <=> Menaquinol + NAD+ (R02964, EC 1.6.5.2). Catalysed by NAD(P)H dehydrogenase (quinone): C0058_12355, C0058_17445, C0058_28740; NAD(P)H dehydrogenase (quinone): C0058_24300.
* 3-(4-Hydroxyphenyl)pyruvate => Homogentisate. 3-(4-Hydroxyphenyl)pyruvate + Oxygen <=> Homogentisate + CO2 (R02521, EC 1.13.11.27). Catalysed by 4-hydroxyphenylpyruvate dioxygenase: hppD (C0058_15645).
* 4-Hydroxybenzoyl-CoA => 4-Hydroxybenzoate. 4-Hydroxybenzoyl-CoA + H2O <=> 4-Hydroxybenzoate + CoA (R01301, EC 3.1.2.23). Catalysed by 4-hydroxybenzoyl-CoA thioesterase: ybgC (C0058_25480).
* 2-Polyprenyl-6-methoxyphenol + Oxygen <=> 2-Polyprenyl-6-methoxy-1,4-benzoquinone + H2O (R08773, EC 1.14.13.-). Catalysed by 2-octaprenyl-6-methoxyphenol hydroxylase: C0058_31170.
* 2-Polyprenyl-6-methoxy-1,4-benzoquinone + S-Adenosyl-L-methionine <=> 2-Polyprenyl-3-methyl-6-methoxy-1,4-benzoquinone + S-Adenosyl-L-homocysteine (R08774). Catalysed by demethylmenaquinone methyltransferase / 2-methoxy-6-polyprenyl-1,4-benzoquinol methylase: C0058_01955.

Modules complete in this genome
* Ubiquinone biosynthesis, prokaryotes, chorismate (+ polyprenyl-PP) => ubiquinol (M00117)
